# Cardiolipin Biosynthesis CL(i-12:0/a-13:0/18:0/a-21:0) (SMP0350535)

Organism: Homo sapiens
Category: Metabolite Pathway / Metabolic

## Description
Cardiolipin (CL) is an important component of the inner mitochondrial membrane where it constitutes about 20% of the total lipid composition. It is essential for the optimal function of numerous enzymes that are involved in mitochondrial energy metabolism (Wikipedia). Cardiolipin biosynthesis occurs mainly in the mitochondria, but there also exists an alternative synthesis route for CDP-diacylglycerol that takes place in the endoplasmic reticulum. This second route may supplement this pathway. All membrane-localized enzymes are coloured dark green in the image. First, dihydroxyacetone phosphate (or glycerone phosphate) from glycolysis is used by the cytosolic enzyme glycerol-3-phosphate dehydrogenase [NAD(+)] to synthesize sn-glycerol 3-phosphate. Second, the mitochondrial outer membrane enzyme glycerol-3-phosphate acyltransferase esterifies an acyl-group to the sn-1 position of sn-glycerol 3-phosphate to form 1-acyl-sn-glycerol 3-phosphate (lysophosphatidic acid or LPA). Third, the enzyme 1-acyl-sn-glycerol-3-phosphate acyltransferase converts LPA into phosphatidic acid (PA or 1,2-diacyl-sn-glycerol 3-phosphate) by esterifying an acyl-group to the sn-2 position of the glycerol backbone. PA is then transferred to the inner mitochondrial membrane to continue cardiolipin synthesis. Fourth, magnesium-dependent phosphatidate cytidylyltransferase catalyzes the conversion of PA into CDP-diacylglycerol. Fifth, CDP-diacylglycerol--glycerol-3-phosphate 3-phosphatidyltransferase synthesizes phosphatidylglycerophosphate (PGP). Sixth, phosphatidylglycerophosphatase and protein-tyrosine phosphatase dephosphorylates PGP to form phosphatidylglycerol (PG). Last, cardiolipin synthase catalyzes the synthesis of cardiolipin by transferring a phosphatidyl group from a second CDP-diacylglycerol to PG. It requires a divalent metal cation cofactor.

## Reactions among these elements
1. Dihydroxyacetone phosphate + NADH => Glycerol 3-phosphate + NAD; catalyst: Glycerol-3-phosphate dehydrogenase [NAD(+)], cytoplasmic (GPD1)
2. Isododecanoyl-CoA + Glycerol 3-phosphate => Coenzyme A + LysoPA(i-12:0/0:0); catalyst: Glycerol-3-phosphate acyltransferase (GPAM)
3. LysoPA(i-12:0/0:0) + Anteisotridecanoyl-CoA => PA(i-12:0/a-13:0) + Coenzyme A; catalyst: 1-Acyl-sn-glycerol-3-phosphate acyltransferase epsilon (AGPAT5)
4. Cytidine triphosphate + PA(i-12:0/a-13:0) => Pyrophosphate + CDP-DG(i-12:0/a-13:0); catalyst: Phosphatidate cytidylyltransferase 2 (CDS2)
5. CDP-DG(i-12:0/a-13:0) + Glycerol 3-phosphate => PGP(i-12:0/a-13:0) + Cytidine monophosphate; catalyst: CDP-diacylglycerol--glycerol-3-phosphate 3-phosphatidyltransferase, mitochondrial (PGS1)

## Proteins
Glycerol-3-phosphate dehydrogenase [NAD(+)], cytoplasmic (GPD1, P21695); 1-Acyl-sn-glycerol-3-phosphate acyltransferase epsilon (AGPAT5, Q9NUQ2); Phosphatidate cytidylyltransferase 2 (CDS2, O95674); CDP-diacylglycerol--glycerol-3-phosphate 3-phosphatidyltransferase, mitochondrial (PGS1, Q32NB8); Phosphatidylglycerophosphatase and protein-tyrosine phosphatase 1 (PTPMT1, Q8WUK0); Cardiolipin synthase (CRLS1, Q9UJA2); Glycerol-3-phosphate acyltransferase

## Genes in the diagram
GPAM

## Metabolites
Anteisotridecanoyl-CoA; CDP-DG(i-12:0/a-13:0); Coenzyme A; Cytidine monophosphate; Cytidine triphosphate; Dihydroxyacetone phosphate; Glycerol 3-phosphate; Hydrogen Ion; Isododecanoyl-CoA; LysoPA(i-12:0/0:0); NAD; NADH; PA(i-12:0/a-13:0); PG(16:0/16:0); PGP(i-12:0/a-13:0); Phosphate; Pyrophosphate; Water

## References
PMID 16678169, PMID 21173190, PMID 22409430, PMID 16460752, PMID 24549054, PMID 7772607, PMID 14702039, PMID 17974005